A KEGG organism pathway
Organism: Trichodesmium erythraeum (Prokaryotes > Bacteria > Cyanobacteriota > Trichodesmium)
Derived from the reference map by orthology, which does not show that the pathway is active here.

Reaction sequence 1
Step 1: D-Fructose 6-phosphate => D-Glucosamine 6-phosphate. L-Glutamine + D-Fructose 6-phosphate <=> L-Glutamate + D-Glucosamine 6-phosphate (R00768, EC 2.6.1.16). Catalysed by glutamine---fructose-6-phosphate transaminase (isomerizing): Tery_0455.
Step 2: D-Glucosamine 6-phosphate => alpha-D-Glucosamine 1-phosphate. alpha-D-Glucosamine 1-phosphate <=> D-Glucosamine 6-phosphate (R02060, EC 5.4.2.10). Catalysed by phosphoglucosamine mutase: Tery_1095.
Step 3: alpha-D-Glucosamine 1-phosphate => N-Acetyl-alpha-D-glucosamine 1-phosphate. Acetyl-CoA + alpha-D-Glucosamine 1-phosphate <=> CoA + N-Acetyl-alpha-D-glucosamine 1-phosphate (R05332, EC 2.3.1.157). Catalysed by bifunctional UDP-N-acetylglucosamine pyrophosphorylase / glucosamine-1-phosphate N-acetyltransferase: Tery_0560.
Step 4: N-Acetyl-alpha-D-glucosamine 1-phosphate => UDP-N-acetyl-alpha-D-glucosamine. UTP + N-Acetyl-alpha-D-glucosamine 1-phosphate <=> Diphosphate + UDP-N-acetyl-alpha-D-glucosamine (R00416, EC 2.7.7.23). Catalysed by bifunctional UDP-N-acetylglucosamine pyrophosphorylase / glucosamine-1-phosphate N-acetyltransferase: Tery_0560.
Step 5: UDP-N-acetyl-alpha-D-glucosamine => UDP-N-acetyl-3-(1-carboxyvinyl)-D-glucosamine. Phosphoenolpyruvate + UDP-N-acetyl-alpha-D-glucosamine <=> UDP-N-acetyl-3-(1-carboxyvinyl)-D-glucosamine + Orthophosphate (R00660, EC 2.5.1.7). Catalysed by UDP-N-acetylglucosamine 1-carboxyvinyltransferase: Tery_3177.
Step 6: UDP-N-acetyl-3-(1-carboxyvinyl)-D-glucosamine => UDP-N-acetylmuramate. UDP-N-acetylmuramate + NAD+ <=> UDP-N-acetyl-3-(1-carboxyvinyl)-D-glucosamine + NADH + H+ (R03191, EC 1.3.1.98). Catalysed by UDP-N-acetylmuramate dehydrogenase: Tery_4028. Alternatively: UDP-N-acetylmuramate + NADP+ <=> UDP-N-acetyl-3-(1-carboxyvinyl)-D-glucosamine + NADPH + H+ (R03192, EC 1.3.1.98). Catalysed by UDP-N-acetylmuramate dehydrogenase: Tery_4028.

Reaction sequence 2
Step 1: D-Fructose 6-phosphate <=> D-Mannose 6-phosphate. D-Mannose 6-phosphate <=> D-Fructose 6-phosphate (R00772, EC 5.3.1.8). Catalysed by mannose-6-phosphate isomerase: Tery_0468, Tery_0471, Tery_4760.
Step 2: D-Mannose 6-phosphate <=> D-Mannose 1-phosphate (R01818, EC 5.4.2.8). Catalysed by mannose-1-phosphate guanylyltransferase / phosphomannomutase: Tery_3188.
Step 3: D-Mannose 1-phosphate => GDP-mannose. GTP + D-Mannose 1-phosphate <=> Diphosphate + GDP-mannose (R00885, EC 2.7.7.13). Catalysed by mannose-1-phosphate guanylyltransferase: Tery_1143; mannose-1-phosphate guanylyltransferase: Tery_1856; mannose-1-phosphate guanylyltransferase / phosphomannomutase: Tery_3188.
Step 4: GDP-mannose => GDP-4-dehydro-6-deoxy-D-mannose. GDP-mannose <=> GDP-4-dehydro-6-deoxy-D-mannose + H2O (R00888, EC 4.2.1.47). Catalysed by GDPmannose 4,6-dehydratase: Tery_0490, Tery_2945.
Step 5: GDP-4-dehydro-6-deoxy-D-mannose => GDP-4-amino-4,6-dideoxy-alpha-D-mannose. GDP-4-amino-4,6-dideoxy-alpha-D-mannose + 2-Oxoglutarate <=> GDP-4-dehydro-6-deoxy-D-mannose + L-Glutamate (R10460, EC 2.6.1.102). Catalysed by perosamine synthetase: Tery_4955.

Reaction sequence 3
Step 1: D-Glucose 1-phosphate => dTDP-glucose. dTTP + D-Glucose 1-phosphate <=> Diphosphate + dTDP-glucose (R02328, EC 2.7.7.24). Catalysed by glucose-1-phosphate thymidylyltransferase: Tery_1537.
Step 2: dTDP-glucose => dTDP-4-oxo-6-deoxy-D-glucose. dTDP-glucose <=> dTDP-4-oxo-6-deoxy-D-glucose + H2O (R06513, EC 4.2.1.46). Catalysed by dTDP-glucose 4,6-dehydratase: Tery_0957.
Step 3: dTDP-4-oxo-6-deoxy-D-glucose <=> dTDP-4-dehydro-beta-L-rhamnose (R06514, EC 5.1.3.13). Catalysed by dTDP-4-dehydrorhamnose 3,5-epimerase: Tery_1346.
Step 4: dTDP-4-dehydro-beta-L-rhamnose => dTDP-L-rhamnose. dTDP-L-rhamnose + NADP+ <=> dTDP-4-dehydro-beta-L-rhamnose + NADPH + H+ (R02777, EC 1.1.1.133). Catalysed by dTDP-4-dehydrorhamnose reductase: Tery_1344.

Reaction sequence 4
Step 1: alpha-D-Glucose => alpha-D-Glucose 6-phosphate. ATP + alpha-D-Glucose <=> ADP + alpha-D-Glucose 6-phosphate (R01786, EC 2.7.1.2). Catalysed by glucokinase: Tery_0774; glucokinase: Tery_2875.
Step 2: alpha-D-Glucose 6-phosphate => D-Glucose 1-phosphate. D-Glucose 1-phosphate <=> alpha-D-Glucose 6-phosphate (R00959, EC 5.4.2.2). Catalysed by phosphoglucomutase: Tery_1084.
Step 3: D-Glucose 1-phosphate => UDP-glucose. UTP + D-Glucose 1-phosphate <=> Diphosphate + UDP-glucose (R00289, EC 2.7.7.9). Catalysed by UTP--glucose-1-phosphate uridylyltransferase: Tery_2112; UTP---glucose-1-phosphate uridylyltransferase: Tery_1143.

Reaction sequence 5 (genes listed for only part of it)
Step 1: UDP-N-acetyl-alpha-D-glucosamine => UDP-N-acetyl-2-amino-2-deoxy-D-glucuronate. UDP-N-acetyl-alpha-D-glucosamine + 2 NAD+ + H2O <=> UDP-N-acetyl-2-amino-2-deoxy-D-glucuronate + 2 NADH + 2 H+ (R00421, EC 1.1.1.136). Catalysed by UDP-N-acetyl-D-glucosamine/UDP-N-acetyl-D-galactosamine dehydrogenase: Tery_2267.
Step 2: UDP-N-acetyl-2-amino-2-deoxy-D-glucuronate <=> UDP-N-acetyl-D-galactosaminuronic acid. Reaction R08706. No gene is listed for this step.
Step 3: From the substrate of step 1: UDP-N-acetyl-alpha-D-glucosamine <=> UDP-N-acetyl-D-galactosamine. Reaction R00418. No gene is listed for this step.
Step 4: UDP-N-acetyl-D-galactosamine => UDP-N-acetyl-D-galactosaminuronic acid. UDP-N-acetyl-D-galactosamine + 2 NAD+ + H2O <=> UDP-N-acetyl-D-galactosaminuronic acid + 2 NADH + 2 H+ (R06894, EC 1.1.1.-). Catalysed by UDP-N-acetyl-D-glucosamine/UDP-N-acetyl-D-galactosamine dehydrogenase: Tery_2267.

Reaction sequence 6 (genes listed for only part of it)
Step 1: UDP-glucose => UDP-glucuronate. UDP-glucose + H2O + 2 NAD+ <=> UDP-glucuronate + 2 NADH + 2 H+ (R00286, EC 1.1.1.22). Catalysed by UDPglucose 6-dehydrogenase: Tery_2263, Tery_2477.
Step 2: UDP-glucuronate => UDP-D-xylose. UDP-glucuronate <=> UDP-D-xylose + CO2 (R01384, EC 4.1.1.35). Catalysed by UDP-glucuronate decarboxylase: Tery_2262, Tery_2478.
Step 3: UDP-D-xylose <=> UDP-L-arabinose. Reaction R01473. No gene is listed for this step.

Further reactions
  D-glycero-beta-D-manno-Heptose 7-phosphate => D-glycero-beta-D-manno-Heptose 1,7-bisphosphate. ATP + D-glycero-beta-D-manno-Heptose 7-phosphate <=> ADP + D-glycero-beta-D-manno-Heptose 1,7-bisphosphate (R05646, EC 2.7.1.167). Catalysed by D-glycero-beta-D-manno-heptose-7-phosphate kinase: Tery_3495.
  D-glycero-beta-D-manno-Heptose 1-phosphate => ADP-D-glycero-beta-D-manno-heptose. ATP + D-glycero-beta-D-manno-Heptose 1-phosphate <=> Diphosphate + ADP-D-glycero-beta-D-manno-heptose (R05644, EC 2.7.7.70). Catalysed by D-glycero-beta-D-manno-heptose 1-phosphate adenylyltransferase: Tery_3038.
  D-Glucose 1-phosphate => CDP-glucose. CTP + D-Glucose 1-phosphate <=> Diphosphate + CDP-glucose (R00956, EC 2.7.7.33). Catalysed by glucose-1-phosphate cytidylyltransferase: Tery_2260.
  CDP-4-dehydro-6-deoxy-D-glucose => CDP-4-dehydro-3,6-dideoxy-D-glucose. CDP-4-dehydro-3,6-dideoxy-D-glucose + NAD+ + H2O <=> CDP-4-dehydro-6-deoxy-D-glucose + NADH + H+ (R03391, EC 1.17.1.1). Catalysed by CDP-4-dehydro-6-deoxyglucose reductase, E1: Tery_2261.
  CDP-4-dehydro-6-deoxy-D-glucose => CDP-4-dehydro-3,6-dideoxy-D-glucose. CDP-4-dehydro-3,6-dideoxy-D-glucose + NADP+ + H2O <=> CDP-4-dehydro-6-deoxy-D-glucose + NADPH + H+ (R03392, EC 1.17.1.1). Catalysed by CDP-4-dehydro-6-deoxyglucose reductase, E1: Tery_2261.
  D-Ribulose 5-phosphate => D-Arabinose 5-phosphate. D-Arabinose 5-phosphate <=> D-Ribulose 5-phosphate (R01530, EC 5.3.1.13). Catalysed by arabinose-5-phosphate isomerase: Tery_3105.
  1,6-Anhydro-N-acetyl-beta-muramate => N-Acetylmuramic acid 6-phosphate. ATP + 1,6-Anhydro-N-acetyl-beta-muramate + H2O <=> ADP + N-Acetylmuramic acid 6-phosphate (R12755, EC 2.7.1.170). Catalysed by anhydro-N-acetylmuramic acid kinase: Tery_3298.
  alpha-D-Galactose => alpha-D-Galactose 1-phosphate. ATP + alpha-D-Galactose <=> ADP + alpha-D-Galactose 1-phosphate (R01092, EC 2.7.1.6). Catalysed by galactokinase: Tery_0214.
  GDP-4-dehydro-6-deoxy-D-mannose => GDP-L-fucose. GDP-L-fucose + NADP+ <=> GDP-4-dehydro-6-deoxy-D-mannose + NADPH + H+ (R05692, EC 1.1.1.271). Catalysed by GDP-L-fucose synthase: Tery_0491.
  UDP-N-acetyl-alpha-D-glucosamine <=> UDP-N-acetyl-D-mannosamine (R00420, EC 5.1.3.14). Catalysed by UDP-N-acetylglucosamine 2-epimerase (non-hydrolysing): Tery_2401.
  UDP-glucose <=> UDP-alpha-D-galactose (R00291, EC 5.1.3.2). Catalysed by UDP-glucose 4-epimerase: Tery_4279.
  D-Glucose 1-phosphate => ADP-glucose. ATP + D-Glucose 1-phosphate <=> Diphosphate + ADP-glucose (R00948, EC 2.7.7.27). Catalysed by glucose-1-phosphate adenylyltransferase: Tery_4395.
  alpha-D-Glucose 6-phosphate <=> D-Fructose 6-phosphate (R13199, EC 5.3.1.9). Catalysed by glucose-6-phosphate isomerase: Tery_4024.
  UDP-glucose => UDP-6-sulfoquinovose. UDP-glucose + Sulfite <=> UDP-6-sulfoquinovose + H2O (R05775, EC 3.13.1.1). Catalysed by UDP-sulfoquinovose synthase: Tery_0398.
  D-Fructose => D-Fructose 6-phosphate. ATP + D-Fructose <=> ADP + D-Fructose 6-phosphate (R00760, EC 2.7.1.4). Catalysed by fructokinase: Tery_2734.

The pathway described above: Biosynthesis of nucleotide sugars - Trichodesmium erythraeum
KEGG pathway ter01250
Class: Pathway map

Modules complete in this genome
  UDP-Glc biosynthesis, Glc => UDP-Glc (M00549)
  dTDP-L-Rha biosynthesis, Glc-1P => dTDP-L-Rha (M00793)
  UDP-GlcNAc biosynthesis, prokaryotes, Fru-6P => UDP-GlcNAc (M00909)
  UDP-MurNAc biosynthesis, Fru-6P => UDP-MurNAc (M00995)
  GDP-L-Fuc biosynthesis, GDP-Man => GDP-L-Fuc (M01016)
  GDP-D-Rha4N biosynthesis, Fru-6P => GDP-D-Rha4N (M01006)
  GDP-Man biosynthesis, Fru-6P => GDP-Man (M01000)
